Gut microbiome atlas model msp_0059: Pentose and glucuronate interconversions
Organism: Barnesiella intestinihominis (metagenomic species pangenome msp_0059)
9 reactions.
The model file names no subsystems; reactions are grouped by the subsystem or pathway that their identifiers have in BiGG, VMH, KEGG or MetaCyc, so a group may be only a fragment of its pathway.

1. 2,5-dioxopentanoate:NADP+ 5-oxidoreductase, EC 1.2.1.26
   H2O + NADP + 2,5-Dioxopentanoate => NADPH + 2-Oxoglutarate + 2 H+  (cytosol)

2. UDPglucose:NAD+ oxidoreductase, EC 1.1.1.22
   H2O + 2 NAD + UDP-glucose => 2 NADH + 3 H+ + UDPglucuronate  (cytosol)

3. ATP:D-ribulose 5-phosphotransferase, EC 2.7.1.16, 2.7.1.47
   ATP + D-Ribulose => ADP + D-Ribulose5-phosphate  (cytosol)

4. ATP:D-xylulose 5-phosphotransferase, EC 2.7.1.17
   ATP + D-Lyxulose => ADP + D-Xylulose5-phosphate  (cytosol)

5. ATP:L-rhamnulose 1-phosphotransferase, EC 2.7.1.5
   ATP + L-Lyxulose <=> ADP + L-Xylulose 1-phosphate  (cytosol)

6. L-Xylulose 1-phosphate lactaldehyde-lyase, EC 4.1.2.19
   L-Xylulose 1-phosphate => Glycerone-phosphate + Glycolaldehyde  (cytosol)

7. ATP:L-ribulose 5-phosphotransferase, EC 2.7.1.16
   ATP + L-Ribulose => ADP + L-ribulose-5-phosphate  (cytosol)

8. CTP:D-ribitol-5-phosphate cytidylyltransferase, EC 2.7.7.40
   CTP + Ribitol 5-phosphate <=> PPi + CDP-ribitol  (cytosol)

9. beta-D-Glucuronoside glucuronosohydrolase, EC 3.2.1.31
   H2O + Glucuronide => Alcohol + Glucuronate  (cytosol)